A KEGG organism pathway
Organism: Clostridium thermosuccinogenes (Prokaryotes > Bacteria > Clostridia > Clostridium)
Projected from a reference pathway through KEGG orthologs, so not all of it need apply to this organism.

Reaction sequence 1 (genes listed for only part of it):
1. alpha-D-Glucose => alpha-D-Glucose 6-phosphate. ATP + alpha-D-Glucose <=> ADP + alpha-D-Glucose 6-phosphate (R01786, EC 2.7.1.2). Catalysed by glucokinase: CDO33_03980, CDO33_17645.
2. alpha-D-Glucose 6-phosphate <=> D-Fructose 6-phosphate (R13199, EC 5.3.1.9). Catalysed by glucose-6-phosphate isomerase: CDO33_10320.
3. D-Fructose 6-phosphate => D-Fructose 1,6-bisphosphate. ATP + D-Fructose 6-phosphate <=> ADP + D-Fructose 1,6-bisphosphate (R00756, EC 2.7.1.11). Catalysed by 6-phosphofructokinase 1: pfkA (CDO33_05705); ATP-dependent phosphofructokinase / diphosphate-dependent phosphofructokinase: CDO33_15150, CDO33_15915.
4. D-Fructose 1,6-bisphosphate <=> Glycerone phosphate + D-Glyceraldehyde 3-phosphate (R01068, EC 4.1.2.13). Catalysed by fructose-bisphosphate aldolase, class II: fba (CDO33_15910).
5. Glycerone phosphate <=> D-Glyceraldehyde 3-phosphate. Reaction R01015. No gene is listed for this step.
6. D-Glyceraldehyde 3-phosphate <=> 3-Phospho-D-glyceroyl phosphate. D-Glyceraldehyde 3-phosphate + Orthophosphate + NAD+ <=> 3-Phospho-D-glyceroyl phosphate + NADH + H+ (R01061, EC 1.2.1.12, 1.2.1.59). Catalysed by glyceraldehyde 3-phosphate dehydrogenase (phosphorylating): gap (CDO33_08355), gap (CDO33_15090); glyceraldehyde-3-phosphate dehydrogenase (NAD(P)+) (phosphorylating): CDO33_05860. Alternatively: D-Glyceraldehyde 3-phosphate + Orthophosphate + NADP+ <=> 3-Phospho-D-glyceroyl phosphate + NADPH + H+ (R01063, EC 1.2.1.59). Catalysed by glyceraldehyde-3-phosphate dehydrogenase (NAD(P)+) (phosphorylating): CDO33_05860.
7. 3-Phospho-D-glyceroyl phosphate <=> 3-Phospho-D-glycerate. ATP + 3-Phospho-D-glycerate <=> ADP + 3-Phospho-D-glyceroyl phosphate (R01512, EC 2.7.2.3). Catalysed by phosphoglycerate kinase: pgk (CDO33_05865), CDO33_15085.
8. 3-Phospho-D-glycerate <=> 2-Phospho-D-glycerate. 2-Phospho-D-glycerate <=> 3-Phospho-D-glycerate (R01518, EC 5.4.2.11, 5.4.2.12). Catalysed by 2,3-bisphosphoglycerate-dependent phosphoglycerate mutase: CDO33_08755; 2,3-bisphosphoglycerate-independent phosphoglycerate mutase: CDO33_02285, CDO33_15075; 2,3-bisphosphoglycerate-independent phosphoglycerate mutase: CDO33_09280.
9. 2-Phospho-D-glycerate <=> Phosphoenolpyruvate. 2-Phospho-D-glycerate <=> Phosphoenolpyruvate + H2O (R00658, EC 4.2.1.11). Catalysed by enolase 1/2/3: CDO33_15070.
10. Phosphoenolpyruvate => Pyruvate. ATP + Pyruvate <=> ADP + Phosphoenolpyruvate (R00200, EC 2.7.1.40). Catalysed by pyruvate kinase: pyk (CDO33_14115).

Reaction sequence 2:
1. beta-D-Glucose 6-phosphate => D-Glucono-1,5-lactone 6-phosphate. beta-D-Glucose 6-phosphate + NADP+ <=> D-Glucono-1,5-lactone 6-phosphate + NADPH + H+ (R02736, EC 1.1.1.363, 1.1.1.49). Catalysed by glucose-6-phosphate 1-dehydrogenase: CDO33_05535. Alternatively: beta-D-Glucose 6-phosphate + NAD+ <=> D-Glucono-1,5-lactone 6-phosphate + NADH + H+ (R10907, EC 1.1.1.363). Catalysed by glucose-6-phosphate 1-dehydrogenase: CDO33_05535.
2. D-Glucono-1,5-lactone 6-phosphate => 6-Phospho-D-gluconate. D-Glucono-1,5-lactone 6-phosphate + H2O <=> 6-Phospho-D-gluconate (R02035, EC 3.1.1.31). Catalysed by 6-phosphogluconolactonase: CDO33_09725.
3. 6-Phospho-D-gluconate => D-Ribulose 5-phosphate. 6-Phospho-D-gluconate + NADP+ <=> D-Ribulose 5-phosphate + CO2 + NADPH + H+ (R01528, EC 1.1.1.44). Catalysed by 6-phosphogluconate dehydrogenase: CDO33_00150. Alternatively: 6-Phospho-D-gluconate + NAD+ <=> D-Ribulose 5-phosphate + CO2 + NADH + H+ (R10221, EC 1.1.1.343). Catalysed by 6-phosphogluconate dehydrogenase: CDO33_00150.

Reaction sequence 3:
1. Oxaloacetate + Acetyl-CoA <=> Citrate. Citrate + CoA <=> Acetyl-CoA + H2O + Oxaloacetate (R00351, EC 2.3.3.3). Catalysed by citrate (Re)-synthase: CDO33_16290.
2. Citrate => Isocitrate. Citrate <=> cis-Aconitate + H2O (R01325, EC 4.2.1.3). Catalysed by aconitate hydratase: CDO33_16285. Then: Isocitrate <=> cis-Aconitate + H2O (R01900, EC 4.2.1.3). Catalysed by aconitate hydratase: CDO33_16285. Alternatively: Citrate <=> Isocitrate (R01324, EC 4.2.1.3). Catalysed by aconitate hydratase: CDO33_16285.
3. Isocitrate => 2-Oxoglutarate. Isocitrate + NADP+ <=> Oxalosuccinate + NADPH + H+ (R01899, EC 1.1.1.42). Catalysed by isocitrate dehydrogenase: CDO33_04310. Then: Oxalosuccinate <=> 2-Oxoglutarate + CO2 (R00268, EC 1.1.1.42). Catalysed by isocitrate dehydrogenase: CDO33_04310. Alternatively: Isocitrate + NADP+ <=> 2-Oxoglutarate + CO2 + NADPH + H+ (R00267, EC 1.1.1.42). Catalysed by isocitrate dehydrogenase: CDO33_04310.

Reaction sequence 4:
1. L-Serine => O-Acetyl-L-serine. L-Serine + Acetyl-CoA <=> O-Acetyl-L-serine + CoA (R00586, EC 2.3.1.30). Catalysed by serine O-acetyltransferase: cysE (CDO33_01465).
2. O-Acetyl-L-serine + Hydrogen sulfide => L-Cysteine. O-Acetyl-L-serine + Hydrogen sulfide <=> L-Cysteine + Acetate (R00897, EC 2.5.1.47). Catalysed by cysteine synthase: cysK (CDO33_09565), cysK (CDO33_17035).

Reaction sequence 5:
1. Acetyl-CoA <=> Acetyl phosphate. Acetyl-CoA + Orthophosphate <=> CoA + Acetyl phosphate (R00230, EC 2.3.1.8). Catalysed by phosphate acetyltransferase: CDO33_05635.
2. Acetyl phosphate <=> Acetate. ATP + Acetate <=> ADP + Acetyl phosphate (R00315, EC 2.7.2.1). Catalysed by acetate kinase: CDO33_05640.

Reaction sequence 6 (genes listed for only part of it):
1. beta-D-Glucose 6-phosphate => D-Glucono-1,5-lactone 6-phosphate. Reaction R02736 (CDO33_05535), as in step 1 of reaction sequence 2. Alternatively: Reaction R10907 (CDO33_05535), as in step 1 of reaction sequence 2.
2. D-Glucono-1,5-lactone 6-phosphate => 6-Phospho-D-gluconate. Reaction R02035 (CDO33_09725), as in step 2 of reaction sequence 2.
3. 6-Phospho-D-gluconate => D-Ribulose 5-phosphate. Reaction R01528 (CDO33_00150), as in step 3 of reaction sequence 2. Alternatively: Reaction R10221 (CDO33_00150), as in step 3 of reaction sequence 2.
4. D-Ribulose 5-phosphate <=> D-Xylulose 5-phosphate (R01529, EC 5.1.3.1). Catalysed by ribulose-phosphate 3-epimerase: CDO33_05015.
5. From the product of step 3: D-Ribulose 5-phosphate <=> D-Ribose 5-phosphate. D-Ribose 5-phosphate <=> D-Ribulose 5-phosphate (R01056, EC 5.3.1.6). Catalysed by ribose 5-phosphate isomerase B: rpiB (CDO33_06160), rpiB (CDO33_19240).
6. D-Ribose 5-phosphate + D-Xylulose 5-phosphate <=> Sedoheptulose 7-phosphate + D-Glyceraldehyde 3-phosphate. Sedoheptulose 7-phosphate + D-Glyceraldehyde 3-phosphate <=> D-Ribose 5-phosphate + D-Xylulose 5-phosphate (R01641, EC 2.2.1.1). Catalysed by transketolase: CDO33_00700, CDO33_00705, CDO33_05870, CDO33_05875, CDO33_06140, CDO33_06145, CDO33_18160, CDO33_18165.
7. Sedoheptulose 7-phosphate + D-Glyceraldehyde 3-phosphate <=> D-Erythrose 4-phosphate + D-Fructose 6-phosphate. Reaction R08575. No gene is listed for this step.
8. D-Erythrose 4-phosphate + D-Xylulose 5-phosphate <=> D-Fructose 6-phosphate + D-Glyceraldehyde 3-phosphate. D-Fructose 6-phosphate + D-Glyceraldehyde 3-phosphate <=> D-Erythrose 4-phosphate + D-Xylulose 5-phosphate (R01067, EC 2.2.1.1). Catalysed by transketolase: CDO33_00700, CDO33_00705, CDO33_05870, CDO33_05875, CDO33_06140, CDO33_06145, CDO33_18160, CDO33_18165.
9. D-Fructose 6-phosphate <=> alpha-D-Glucose 6-phosphate. Reaction R13199 (CDO33_10320), as in step 2 of reaction sequence 1.
10. alpha-D-Glucose 6-phosphate <=> beta-D-Glucose 6-phosphate (R02739, EC 5.3.1.9). Catalysed by glucose-6-phosphate isomerase: CDO33_10320.

Reaction sequence 7 (genes listed for only part of it):
1. CO2 <=> CO. CO + H2O + 2 Oxidized ferredoxin <=> CO2 + 2 Reduced ferredoxin + 2 H+ (R07157, EC 1.2.7.4). Catalysed by anaerobic carbon-monoxide dehydrogenase catalytic subunit: cooS (CDO33_08275).
2. From the substrate of step 1: CO2 => Formate. Reaction R00134 or R12754. No gene is listed for this step.
3. Formate + Tetrahydrofolate => 10-Formyltetrahydrofolate. Tetrahydrofolate + Formate + ATP <=> ADP + Orthophosphate + 10-Formyltetrahydrofolate (R00943, EC 6.3.4.3). Catalysed by formate--tetrahydrofolate ligase: CDO33_18960.
4. 10-Formyltetrahydrofolate => 5,10-Methenyltetrahydrofolate. 5,10-Methenyltetrahydrofolate + H2O <=> 10-Formyltetrahydrofolate + H+ (R01655, EC 3.5.4.9). Catalysed by methylenetetrahydrofolate dehydrogenase (NADP+) / methenyltetrahydrofolate cyclohydrolase: CDO33_18950; methenyltetrahydrofolate cyclohydrolase: CDO33_18955.
5. 5,10-Methenyltetrahydrofolate => 5,10-Methylenetetrahydrofolate. 5,10-Methylenetetrahydrofolate + NADP+ <=> 5,10-Methenyltetrahydrofolate + NADPH (R01220, EC 1.5.1.5). Catalysed by methylenetetrahydrofolate dehydrogenase (NADP+) / methenyltetrahydrofolate cyclohydrolase: CDO33_18950.
6. 5,10-Methylenetetrahydrofolate => 5-Methyltetrahydrofolate. 5-Methyltetrahydrofolate + NAD+ <=> 5,10-Methylenetetrahydrofolate + NADH + H+ (R07168, EC 1.5.1.54). Catalysed by methylenetetrahydrofolate reductase (NADH): CDO33_11085, metF (CDO33_15285).
7. CO + 5-Methyltetrahydrofolate => Tetrahydrofolate + Acetyl-CoA. Reaction R02289 then R08433 or R10243. No gene is listed for this step.

Reaction sequence 8 (genes listed for only part of it):
1. D-Gluconic acid => 2-Dehydro-3-deoxy-D-gluconate. Reaction R01538. No gene is listed for this step.
2. 2-Dehydro-3-deoxy-D-gluconate => 2-Dehydro-3-deoxy-6-phospho-D-gluconate. ATP + 2-Dehydro-3-deoxy-D-gluconate <=> ADP + 2-Dehydro-3-deoxy-6-phospho-D-gluconate (R01541, EC 2.7.1.45). Catalysed by 2-dehydro-3-deoxygluconokinase: CDO33_15655.
3. 2-Dehydro-3-deoxy-6-phospho-D-gluconate <=> D-Glyceraldehyde 3-phosphate + Pyruvate (R05605, EC 4.1.2.14). Catalysed by 2-dehydro-3-deoxyphosphogluconate aldolase / (4S)-4-hydroxy-2-oxoglutarate aldolase: CDO33_15660.
4. D-Glyceraldehyde 3-phosphate <=> 3-Phospho-D-glyceroyl phosphate. Reaction R01061 (gap, CDO33_05860), as in step 6 of reaction sequence 1. Alternatively: Reaction R01063 (CDO33_05860), as in step 6 of reaction sequence 1.
5. 3-Phospho-D-glyceroyl phosphate <=> 3-Phospho-D-glycerate. Reaction R01512 (pgk, CDO33_15085), as in step 7 of reaction sequence 1.

Further reactions:
  Fumarate <=> (S)-Malate. (S)-Malate <=> Fumarate + H2O (R01082, EC 4.2.1.2). Catalysed by fumarate hydratase subunit alpha: CDO33_10920; fumarate hydratase subunit beta: CDO33_10915; fumarate hydratase, class II: fumC (CDO33_09905).
  Acetyl-CoA <=> Pyruvate. 2 Reduced ferredoxin + Acetyl-CoA + CO2 + 2 H+ <=> 2 Oxidized ferredoxin + Pyruvate + CoA (R01196, EC 1.2.7.1, 1.2.7.11). Catalysed by 2-oxoglutarate/2-oxoacid ferredoxin oxidoreductase subunit alpha: CDO33_09245; 2-oxoglutarate/2-oxoacid ferredoxin oxidoreductase subunit beta: CDO33_09240; pyruvate-ferredoxin/flavodoxin oxidoreductase: nifJ (CDO33_05250), nifJ (CDO33_11060).
  D-Erythrose 4-phosphate + Glycerone phosphate => Sedoheptulose 1,7-bisphosphate. Sedoheptulose 1,7-bisphosphate <=> Glycerone phosphate + D-Erythrose 4-phosphate (R01829, EC 4.1.2.13). Catalysed by fructose-bisphosphate aldolase, class II: fba.
  Acetyl-CoA <=> Pyruvate. Pyruvate + CoA + Oxidized flavodoxin <=> Acetyl-CoA + CO2 + Reduced flavodoxin (R10866, EC 1.2.8.1). Catalysed by pyruvate-ferredoxin/flavodoxin oxidoreductase: nifJ.
  Pyruvate => Phosphoenolpyruvate. ATP + Pyruvate + Orthophosphate <=> AMP + Phosphoenolpyruvate + Diphosphate (R00206, EC 2.7.9.1). Catalysed by pyruvate, orthophosphate dikinase: CDO33_05515.
  Succinyl-CoA <=> 2-Oxoglutarate. 2 Reduced ferredoxin + Succinyl-CoA + CO2 + 2 H+ <=> 2 Oxidized ferredoxin + 2-Oxoglutarate + CoA (R01197, EC 1.2.7.11, 1.2.7.3). Catalysed by 2-oxoglutarate/2-oxoacid ferredoxin oxidoreductase subunit alpha: CDO33_09245; 2-oxoglutarate/2-oxoacid ferredoxin oxidoreductase subunit beta: CDO33_09240; 2-oxoglutarate ferredoxin oxidoreductase subunit delta: CDO33_09250; 2-oxoglutarate ferredoxin oxidoreductase subunit gamma: CDO33_09235.
  Glycine => L-Serine. 5,10-Methylenetetrahydrofolate + Glycine + H2O <=> Tetrahydrofolate + L-Serine (R00945, EC 2.1.2.1). Catalysed by glycine hydroxymethyltransferase: CDO33_08905.
  (S)-Malate <=> Pyruvate. (S)-Malate + NAD+ <=> Pyruvate + CO2 + NADH + H+ (R00214, EC 1.1.1.38). Catalysed by malate dehydrogenase (oxaloacetate-decarboxylating): CDO33_00940.
  Coenzyme M 7-mercaptoheptanoylthreonine-phosphate heterodisulfide => Coenzyme B + Coenzyme M. Coenzyme B + Coenzyme M + 2 Oxidized ferredoxin <=> Coenzyme M 7-mercaptoheptanoylthreonine-phosphate heterodisulfide + 2 Reduced ferredoxin + 2 H+ (R11931, EC 1.8.7.3). Catalysed by heterodisulfide reductase subunit A2: CDO33_09920; heterodisulfide reductase subunit B2: CDO33_09910; heterodisulfide reductase subunit C2: CDO33_09915.
  Coenzyme M 7-mercaptoheptanoylthreonine-phosphate heterodisulfide => Coenzyme B + Coenzyme M. Coenzyme B + Coenzyme M + 2 Coenzyme F420 + 2 Reduced ferredoxin + 2 H+ <=> Coenzyme M 7-mercaptoheptanoylthreonine-phosphate heterodisulfide + 2 Reduced coenzyme F420 + 2 Oxidized ferredoxin (R11928, EC 1.8.98.4). Catalysed by heterodisulfide reductase subunit A2: CDO33_09920; heterodisulfide reductase subunit B2: CDO33_09910; heterodisulfide reductase subunit C2: CDO33_09915.
  Coenzyme M 7-mercaptoheptanoylthreonine-phosphate heterodisulfide => Coenzyme B + Coenzyme M. Coenzyme B + Coenzyme M + 2 Reduced ferredoxin + 2 H+ <=> Coenzyme M 7-mercaptoheptanoylthreonine-phosphate heterodisulfide + 2 Oxidized ferredoxin + 2 Hydrogen (R11943, EC 1.8.98.5). Catalysed by heterodisulfide reductase subunit A2: CDO33_09920; heterodisulfide reductase subunit B2: CDO33_09910; heterodisulfide reductase subunit C2: CDO33_09915; F420-non-reducing hydrogenase iron-sulfur subunit: CDO33_09925.
  Coenzyme M 7-mercaptoheptanoylthreonine-phosphate heterodisulfide => Coenzyme B + Coenzyme M. Coenzyme B + Coenzyme M + 2 Reduced ferredoxin + 2 CO2 + 2 H+ <=> Coenzyme M 7-mercaptoheptanoylthreonine-phosphate heterodisulfide + 2 Oxidized ferredoxin + 2 Formate (R11944, EC 1.8.98.6). Catalysed by formate dehydrogenase (coenzyme F420) beta subunit: CDO33_09930; heterodisulfide reductase subunit A2: CDO33_09920; heterodisulfide reductase subunit B2: CDO33_09910; heterodisulfide reductase subunit C2: CDO33_09915; F420-non-reducing hydrogenase iron-sulfur subunit: CDO33_09925.
  Acetate => Acetyl-CoA. ATP + Acetate + CoA <=> AMP + Diphosphate + Acetyl-CoA (R00235, EC 6.2.1.1). Catalysed by acetyl-CoA synthetase: CDO33_04875.
  Methylamine => 2-(Methylthio)ethanesulfonate. Methylamine + Coenzyme M <=> Ammonia + 2-(Methylthio)ethanesulfonate (R09998, EC 2.1.1.248). Catalysed by methylamine---corrinoid protein Co-methyltransferase: CDO33_18585.
  3-Phospho-D-glycerate => 3-Phosphonooxypyruvate. 3-Phospho-D-glycerate + NAD+ <=> 3-Phosphonooxypyruvate + NADH + H+ (R01513, EC 1.1.1.95). Catalysed by D-3-phosphoglycerate dehydrogenase / 2-oxoglutarate reductase: CDO33_09440.
  D-Ribose 5-phosphate <=> 5-Phospho-alpha-D-ribose 1-diphosphate. ATP + D-Ribose 5-phosphate <=> AMP + 5-Phospho-alpha-D-ribose 1-diphosphate (R01049, EC 2.7.6.1). Catalysed by ribose-phosphate pyrophosphokinase: CDO33_00270, CDO33_04655.
  alpha-D-Glucose 6-phosphate <=> beta-D-Fructose 6-phosphate (R02740, EC 5.3.1.9). Catalysed by glucose-6-phosphate isomerase: CDO33_10320.
  L-Serine => Ammonia + Pyruvate. L-Serine <=> Pyruvate + Ammonia (R00220, EC 4.3.1.17). Catalysed by L-serine dehydratase: sdaAA (CDO33_16495), sdaAB (CDO33_16500).
  Formate => CO2. Formate + Coenzyme F420 <=> CO2 + Reduced coenzyme F420 (R10797, EC 1.17.98.3). Catalysed by formate dehydrogenase (coenzyme F420) beta subunit: CDO33_09930.
  D-Gluconic acid => 6-Phospho-D-gluconate. ATP + D-Gluconic acid <=> ADP + 6-Phospho-D-gluconate (R01737, EC 2.7.1.12). Catalysed by gluconokinase: CDO33_00140.
  Formaldehyde => Formate. S-(Hydroxymethyl)glutathione + NAD+ <=> S-Formylglutathione + NADH + H+ (R06983, EC 1.1.1.284). Catalysed by S-(hydroxymethyl)glutathione dehydrogenase / alcohol dehydrogenase: CDO33_11240.

Name of this pathway: Carbon metabolism - Clostridium thermosuccinogenes
KEGG pathway cthd01200
Class: Pathway map

Carbon metabolism is the most basic aspect of life. This map presents an overall view of central carbon metabolism, where the number of carbons is shown for each compound denoted by a circle, excluding a cofactor (CoA, CoM, THF, or THMPT) that is replaced by an asterisk. The map contains carbon utilization pathways of glycolysis (map00010), pentose phosphate pathway (map00030), and citrate cycle (map00020), and six known carbon fixation pathways (map00710 and map00720) as well as some pathways of methane metabolism (map00680). The six carbon fixation pathways are: (1) reductive pentose phosphate cycle (Calvin cycle) in plants and cyanobacteria that perform oxygenic photosynthesis, (2) reductive citrate cycle in photosynthetic green sulfur bacteria and some chemolithoautotrophs, (3) 3-hydroxypropionate bi-cycle in photosynthetic green nonsulfur bacteria, two variants of 4-hydroxybutyrate pathways in Crenarchaeota called (4) hydroxypropionate-hydroxybutyrate cycle and (5) dicarboxylate-hydroxybutyrate cycle, and (6) reductive acetyl-CoA pathway in methanogenic bacteria.

Modules complete in this genome:
  Cysteine biosynthesis, serine => cysteine (M00021)
  Citrate cycle, first carbon oxidation, oxaloacetate => 2-oxoglutarate (M00010)
  Glycolysis, core module involving three-carbon compounds (M00002)
  PRPP biosynthesis, ribose-5P => PRPP (M00005)
  Pentose phosphate pathway, oxidative phase, glucose-6P => ribulose-5P (M00006)
  Glycolysis (Embden-Meyerhof pathway), glucose => pyruvate (M00001)
  Phosphate acetyltransferase-acetate kinase pathway, acetyl-CoA => acetate (M00579)
  Pyruvate oxidation, pyruvate => acetyl-CoA (M00307)
